One subsystem of Path2Models BMID000000141950, a genome-scale metabolic model of Campylobacter jejuni (strain RM1221): 7 reactions and 6 genes.
The model assigns no subsystems; reactions are grouped by the KEGG pathway of their KEGG reaction, so a group may be only a fragment of its pathway. Arrows are two-way because the pipeline did not curate directions.

1. L-Isoleucine:oxygen oxidoreductase (deaminating), EC 1.4.3.2
   H2O + L-isoleucine zwitterion + dioxygen <=> NH4(+) + hydrogen peroxide + (S)-3-methyl-2-oxovalerate  (intracellular)
   Genes: CJE0318

2. L-Isoleucine:2-oxoglutarate aminotransferase, EC 2.6.1.42, 2.6.1.67
   2-oxoglutarate + L-isoleucine zwitterion <=> (S)-3-methyl-2-oxovalerate + L-glutamate  (intracellular)
   Genes: CJE0318 or MetaCyc_GJC0_323_MONOMER

3. L-Valine:2-oxoglutarate aminotransferase, EC 2.6.1.42, 2.6.1.6
   3-methyl-2-oxobutanoate + L-glutamate <=> L-valine zwitterion + 2-oxoglutarate  (intracellular)
   Genes: CJE0318 or MetaCyc_GJC0_323_MONOMER

4. L-Leucine:2-oxoglutarate aminotransferase, EC 2.6.1.42, 2.6.1.6, 2.6.1.67
   4-methyl-2-oxopentanoate + L-glutamate <=> L-leucine zwitterion + 2-oxoglutarate  (intracellular)
   Genes: CJE0318 or MetaCyc_GJC0_323_MONOMER

5. L-leucine:NAD+ oxidoreductase (deaminating), EC 1.4.1.9
   H(+) + NADH(2-) + NH4(+) + 4-methyl-2-oxopentanoate <=> L-leucine zwitterion + H2O + NAD(+)  (intracellular)
   Genes: CJE0318

6. L-Valine:NAD+ oxidoreductase(deaminating), EC 1.4.1.23, 1.4.1.9
   H(+) + NADH(2-) + NH4(+) + 3-methyl-2-oxobutanoate <=> L-valine zwitterion + H2O + NAD(+)  (intracellular)
   Genes: CJE0318

7. enzyme N6-(dihydrolipoyl)lysine:NAD+ oxidoreductase, EC 1.8.1.4
   H(+) + NADH(2-) + Enzyme N6-(lipoyl)lysine <=> dihydrolipoylprotein + NAD(+)  (intracellular)
   Genes: CJE0639 or CJE0640 or CJE0641 or CJE0642

Genes: CJE0318, MetaCyc_GJC0_323_MONOMER, CJE0639, CJE0640, CJE0641, CJE0642

Subsystem: Valine, leucine and isoleucine degradation